One subsystem of M11_S154.asm1 (Gibbons-Lab/2023_cdiff_venturelli), a genome-scale metabolic model of an organism or community that the file does not name: 5 reactions and 13 genes.
The model file names no subsystems; reactions are grouped by the subsystem or pathway that their identifiers have in BiGG, VMH, KEGG or MetaCyc, so a group may be only a fragment of its pathway.

1. Glutamine synthetase, EC 6.3.1.2
   ATP + L-Glutamate + Ammonium => ADP + L-Glutamine + H+ + Phosphate  (cytosol)
   Genes: M11_S154_k141_107_32

2. Glutaminase, EC 1.4.1.13, 1.4.7.1, 3.5.1.2, 3.5.1.38, 4.3.3.6, 6.3.4.2, 6.3.5.2, 6.3.5.4, 6.3.5.5
   L-Glutamine + H2O => L-Glutamate + Ammonium  (cytosol)
   Genes: M11_S154_k141_101_6 or M11_S154_k141_110_56 or M11_S154_k141_122_73 or M11_S154_k141_48_41 or M11_S154_k141_69_29 or M11_S154_k141_80_1 or M11_S154_k141_80_2 or M11_S154_k141_83_1 or M11_S154_k141_83_2

3. Glutamate dehydrogenase  NAD, EC 1.4.1.2, 1.4.1.3, 1.4.1.4
   L-Glutamate + H2O + Nicotinamide adenine dinucleotide <=> 2-Oxoglutarate + H+ + Nicotinamide adenine dinucleotide - reduced + Ammonium  (cytosol)
   Genes: M11_S154_k141_101_24

4. Glutamate synthase  NADH2, EC 1.4.1.14
   2-Oxoglutarate + L-Glutamine + H+ + Nicotinamide adenine dinucleotide - reduced => 2 L-Glutamate + Nicotinamide adenine dinucleotide  (cytosol)
   Genes: M11_S154_k141_107_28 or M11_S154_k141_23_46 or M11_S154_k141_48_41

5. Glutamate synthase (NADPH), EC 1.4.1.13
   2-Oxoglutarate + L-Glutamine + H+ + Nicotinamide adenine dinucleotide phosphate - reduced => 2 L-Glutamate + Nicotinamide adenine dinucleotide phosphate  (cytosol)
   Genes: M11_S154_k141_107_28 or M11_S154_k141_23_46 or M11_S154_k141_48_41

Genes: M11_S154_k141_107_32, M11_S154_k141_101_24, M11_S154_k141_101_6, M11_S154_k141_110_56, M11_S154_k141_122_73, M11_S154_k141_48_41, M11_S154_k141_69_29, M11_S154_k141_80_1, M11_S154_k141_80_2, M11_S154_k141_83_1, M11_S154_k141_83_2, M11_S154_k141_107_28, M11_S154_k141_23_46

Subsystem: Glutamate metabolism